One subsystem of 2702.525 (emmamglass/bacterialvaginosis_interactions), a genome-scale metabolic model of Gardnerella vaginalis: 3 reactions and 6 genes.
The model file names no subsystems; reactions are grouped by the subsystem or pathway that their identifiers have in BiGG, VMH, KEGG or MetaCyc, so a group may be only a fragment of its pathway.
Identifiers like sgo:SGO_0459 are KEGG genes, often of other species, which seem to stand in for this genome's matching genes.

reaction | equation | compartment | EC | gene rule | PMID
N-Succinyl-LL-2,6-diaminoheptanedioate amidohydrolase | N-Succinyl-L-2,6-diaminopimelate + H2O <=> LL-2,6-Diaminopimelate + Succinate | cytosol | 3.5.1.18 | sgo:SGO_0459 | -
Udp-N-Acetylmuramoyl-L-Alanyl-D-Glutamate:(L)-Meso-2,6-Diaminoheptanedioate Gamma-Ligase (Adp-Forming) | meso-2,6-Diaminopimelate + UDP-N-acetylmuramoyl-L-alanyl-D-glutamate + ATP => UDP-N-acetylmuramoyl-L-alanyl-D-gamma-glutamyl-meso-2-6-diaminopimelate + ADP + Phosphate + H+ | cytosol | 6.3.2.13 | smur:BWP33_05770 or sanw:G7063_06460 or blo:BL1356 | -
UDP-N-acetylmuramoyl-L-alanyl-D-glutamyl-meso-2,6-diaminopimeloyl-D-alanyl-D-alanine synthetase | ATP + Ala-Ala + UDP-N-acetylmuramoyl-L-alanyl-D-gamma-glutamyl-meso-2-6-diaminopimelate <=> ADP + Phosphate + H+ + UDP-N-acetylmuramoyl-L-alanyl-D-glutamyl-6-carboxy-L-lysyl-D-alanyl- D-alanine | cytosol | 6.3.2.10, 6.3.2.15 | gvh:HMPREF9231_1087 or slac:SKTS_14590 | -

Subsystem: Lysine biosynthesis